Fatty Acid Biosynthesis FASII in Carboxydothermus hydrogenoformans
Subsystem of Carboxydothermus_hydrogenoformans_Z-2901_SEED_model (yw595/SEED), a genome-scale metabolic model of Carboxydothermus hydrogenoformans. It holds 26 reactions and 12 genes.

- NADP + (R)-3-Hydroxydecanoyl-[acyl-carrier protein] ⇌ NADPH + H+ + 3-oxodecanoyl-acp in the cytosol. (3R)-3-Hydroxydecanoyl-[acyl-carrier-protein]:NADP+ oxidoreductase (EC 1.1.1.100), encoded by peg.1473.
- (R)-3-Hydroxydecanoyl-[acyl-carrier protein] ⇌ H2O + (2E)-Decenoyl-[acp] in the cytosol. (3R)-3-Hydroxybutanoyl-[acyl-carrier-protein] hydro-lyase (EC 2.3.1.85), encoded by peg.1990.
- D-3-Hydroxyhexanoyl-[acp] ⇌ H2O + (2E)-Hexenoyl-[acp] in the cytosol. (3R)-3-Hydroxybutanoyl-[acyl-carrier-protein] hydro-lyase (EC 2.3.1.85), encoded by peg.1990.
- R-3-hydroxypalmitoyl-acyl-carrierprotein- ⇌ H2O + (2E)-Hexadecenoyl-[acp] in the cytosol. (3R)-3-Hydroxypalmitoyl-[acyl-carrier-protein] hydro-lyase (EC 2.3.1.85), encoded by peg.1990.
- (R)-3-Hydroxybutanoyl-[acyl-carrier protein] ⇌ H2O + But-2-enoyl-[acyl-carrier protein] in the cytosol. (3R)-3-Hydroxybutanoyl-[acyl-carrier-protein] hydro-lyase (EC 4.2.1.58), encoded by peg.1990.
- NADP + (R)-3-Hydroxyoctanoyl-[acyl-carrier protein] ⇌ NADPH + H+ + 3-oxooctanoyl-acp in the cytosol. (3R)-3-Hydroxyoctanoyl-[acyl-carrier-protein]:NADP+ oxidoreductase (EC 1.1.1.100), encoded by peg.1473.
- NADP + D-3-Hydroxydodecanoyl-[acp] ⇌ NADPH + H+ + 3-oxododecanoyl-acp in the cytosol. (3R)-3-Hydroxydodecanoyl-[acyl-carrier-protein]:NADP+ oxidoreductase (EC 1.1.1.100), encoded by peg.1473.
- HMA ⇌ H2O + (2E)-Tetradecenoyl-[acp] in the cytosol. (3R)-3-Hydroxypalmitoyl-[acyl-carrier-protein] hydro-lyase (EC 2.3.1.85), encoded by peg.1990.
- (R)-3-Hydroxyoctanoyl-[acyl-carrier protein] ⇌ H2O + (2E)-Octenoyl-[acp] in the cytosol. (3R)-3-Hydroxybutanoyl-[acyl-carrier-protein] hydro-lyase (EC 2.3.1.85), encoded by peg.1990.
- CoA + apo-ACP ⇌ Adenosine 3-5-bisphosphate + ACP in the cytosol. CoA:apo-[acyl-carrier-protein] pantetheinephosphotransferase (EC 2.7.8.-, 2.7.8.7), encoded by peg.531.
- Acetyl-CoA + ACP ⇌ CoA + Acetyl-ACP in the cytosol. acetyl-CoA:[acyl-carrier-protein] S-acetyltransferase (EC 2.3.1.180), encoded by peg.1461 and peg.1475.
- H+ + Malonyl-acyl-carrierprotein- + Acetyl-ACP → CO2 + Acetoacetyl-ACP + ACP in the cytosol. Acyl-[acyl-carrier-protein]:malonyl-[acyl-carrier-protein] (EC 2.3.1.41), encoded by peg.1461 and peg.1475.
- NADP + (R)-3-Hydroxybutanoyl-[acyl-carrier protein] ⇌ NADPH + H+ + Acetoacetyl-ACP in the cytosol. (3R)-3-Hydroxybutanoyl-[acyl-carrier protein]:NADP+ oxidoreductase (EC 1.1.1.100), encoded by peg.1473.
- Malonyl-CoA + ACP ⇌ CoA + Malonyl-acyl-carrierprotein- in the cytosol. malonyl-ACP:[acyl-carrier-protein] transferase (EC 2.3.1.39), encoded by peg.1467.
- H+ + Decanoyl-ACP + Malonyl-acyl-carrierprotein- → CO2 + 3-oxododecanoyl-acp + ACP in the cytosol. Decanoyl-[acyl-carrier protein]:malonyl-[acyl-carrier-protein] (EC 2.3.1.41), encoded by peg.1461 and peg.1475.
- H+ + Butyryl-ACP + Malonyl-acyl-carrierprotein- → CO2 + 3-Oxohexanoyl-[acp] + ACP in the cytosol. butyryl-[acyl-carrier protein]:malonyl-[acyl-carrier-protein] (EC 2.3.1.41), encoded by peg.1461 and peg.1475.
- NADP + D-3-Hydroxyhexanoyl-[acp] ⇌ NADPH + H+ + 3-Oxohexanoyl-[acp] in the cytosol. (3R)-3-Hydroxyhexanoyl-[acyl-carrier-protein]:NADP+ oxidoreductase (EC 1.1.1.100), encoded by peg.1473.
- H+ + Myristoyl-ACP + Malonyl-acyl-carrierprotein- → CO2 + 3-oxohexadecanoyl-acp + ACP in the cytosol. Tetradecanoyl-[acyl-carrier protein]:malonyl-[acyl-carrier-protein] (EC 2.3.1.41), encoded by peg.1461 and peg.1475.
- NADP + R-3-hydroxypalmitoyl-acyl-carrierprotein- ⇌ NADPH + H+ + 3-oxohexadecanoyl-acp in the cytosol. (3R)-3-Hydroxypalmitoyl-[acyl-carrier-protein]:NADP+ oxidoreductase (EC 1.1.1.100), encoded by peg.1473.
- H+ + Hexanoyl-ACP + Malonyl-acyl-carrierprotein- → CO2 + 3-oxooctanoyl-acp + ACP in the cytosol. hexanoyl-[acyl-carrier protein]:malonyl-[acyl-carrier-protein] (EC 2.3.1.41), encoded by peg.1461 and peg.1475.
- H+ + Dodecanoyl-ACP + Malonyl-acyl-carrierprotein- → CO2 + 3-oxotetradecanoyl-acp + ACP in the cytosol. dodecanoyl-[acyl-carrier-protein]:malonyl-[acyl-carrier-protein] (EC 2.3.1.41), encoded by peg.1461 and peg.1475.
- NADP + HMA ⇌ NADPH + H+ + 3-oxotetradecanoyl-acp in the cytosol. (3R)-3-Hydroxytetradecanoyl-[acyl-carrier-protein]:NADP+ (EC 1.1.1.100), encoded by peg.1473.
- H+ + Octanoyl-ACP + Malonyl-acyl-carrierprotein- → CO2 + 3-oxodecanoyl-acp + ACP in the cytosol. Octanoyl-[acyl-carrier protein]:malonyl-[acyl-carrier-protein] (EC 2.3.1.41), encoded by peg.1461 and peg.1475.
- D-3-Hydroxydodecanoyl-[acp] ⇌ H2O + (2E)-Dodecenoyl-[acp] in the cytosol. (3R)-3-Hydroxybutanoyl-[acyl-carrier-protein] hydro-lyase (EC 2.3.1.85), encoded by peg.1990.
- Acetyl-CoA + Carboxybiotin-carboxyl-carrier protein ⇌ Malonyl-CoA + Holo-[carboxylase] in the cytosol. Acetyl-CoA:carbon-dioxide ligase (ADP-forming) (EC 6.4.1.2), encoded by (peg.1187 and peg.1188) or (peg.320).
- ATP + H2CO3 + Holo-[carboxylase] ⇌ ADP + Phosphate + H+ + Carboxybiotin-carboxyl-carrier protein in the cytosol. biotin-carboxyl-carrier-protein:carbon-dioxide ligase (ADP-forming) (EC 6.3.4.14), encoded by peg.2553 and peg.321 and peg.374.

Genes: peg.1461, peg.1475, peg.1473, peg.1990, peg.1187, peg.1188, peg.320, peg.531, peg.2553, peg.321, peg.374, peg.1467